One subsystem of starting_model (opencobra/cobratoolbox), a genome-scale metabolic model of Homo sapiens: 9 reactions and 1 gene.

reaction | equation | compartment | EC | gene rule | PMID
3'-nucleotidase (AMP), lysosome | 3'-AMP + H2O -> Adenosine + hydrogenphosphate | lysosome | 3.1.3.6 | ACP2 | -
5'-nucleotidase (UMP), lysosome | H2O + UMP -> hydrogenphosphate + Uridine | lysosome | 3.1.3.5 | ACP2 | -
5'-nucleotidase (dCMP), lysosomal | H2O + dCMP -> hydrogenphosphate + Deoxycytidine | lysosome | 3.1.3.5, 3.1.3.89 | ACP2 | -
5'-nucleotidase (CMP), lysosome | H2O + CMP -> hydrogenphosphate + Cytidine | lysosome | 3.1.3.5, 3.1.3.91 | ACP2 | -
5'-nucleotidase (dTMP), lysosomal | H2O + dTMP -> hydrogenphosphate + Thymidine | lysosome | 3.1.3.35, 3.1.3.5, 3.1.3.89 | ACP2 | -
5'-nucleotidase (dAMP), lysosome | H2O + dAMP -> hydrogenphosphate + 2-deoxyadenosine | lysosome | 3.1.3.5, 3.1.3.89 | ACP2 | -
5'-nucleotidase (AMP), lysosome | H2O + AMP -> Adenosine + hydrogenphosphate | lysosome | 3.1.3.5 | ACP2 | -
5'-nucleotidase (dGMP), lysosomal | H2O + dGMP -> hydrogenphosphate + Deoxyguanosine | lysosome | 3.1.3.5, 3.1.3.89 | ACP2 | -
5'-nucleotidase (GMP), lysosome | H2O + GMP -> hydrogenphosphate + Guanosine | lysosome | 3.1.3.5 | ACP2 | -

Subsystem: Nucleic acid degradation